Glycine, serine, alanine, and threonine metabolism in Streptococcus agalactiae GB00247
Subsystem of AGORA2 Streptococcus agalactiae GB00247, a genome-scale metabolic model of Streptococcus agalactiae GB00247, version 2.01. It holds 17 reactions and 18 genes.

1. O3-Acetyl-L-serine acetate-lyase (adding 3,4-dihydroxypyridin-1-yl) (ALSAR)
   3,4-Dihydroxypyridine + O-Acetyl-L-serine <-> 3-(3,4-Dihydroxypyridin-1-yl)-L-alanine + Acetate + 2 H+  (cytosol)
   Genes: WP_000262522.1 or SAG0321_RS117505

2. aspartate kinase, irreversible (ASPKi)
   L-aspartate + ATP -> 4-Phospho-L-aspartate + ADP  (cytosol)
   Genes: 1154912.3.1234.peg

3. aspartate-semialdehyde dehydrogenase (ASAD), EC 1.2.1.11
   L-Aspartate 4-semialdehyde + NADP+ + phosphate <-> 4-Phospho-L-aspartate + H+ + NADPH  (cytosol)
   Genes: 1154912.3.1301_2.peg

4. choline dehydrogenase (CHOLD), EC 1.1.1.-, 1.1.1.1
   Choline + NAD+ -> betaine aldehyde + H+ + NADH  (cytosol)
   Genes: QOR44_RS07990 [WP_001200719.1] or SAG0321_RS118845 or SAG0321_RS118840

5. glycine cleavage complex (GCCb), EC 2.1.2.10
   S-Aminomethyldihydrolipoylprotein + 5,6,7,8-Tetrahydrofolate -> Dihydrolipolprotein + 5,10-Methylenetetrahydrofolate + Ammonium  (cytosol)
   Genes: SAG0321_RS118975 or WP_000686116.1

6. Glycine Hydroxymethyltransferase, Reversible (GHMT2r), EC 2.1.2.1
   L-serine + 5,6,7,8-Tetrahydrofolate <-> Glycine + H2O + 5,10-Methylenetetrahydrofolate  (cytosol)
   Genes: 1154912.3.1282.peg

7. Threonine Aldolase (THRAr), EC 4.1.2.5
   L-threonine <-> Acetaldehyde + Glycine  (cytosol)
   Genes: 1154912.3.1087.peg

8. glycerate dehydrogenase (GLYD), EC 1.1.1.29
   H+ + 3-hydroxypyruvate + NADH <-> D-glycerate + NAD+  (cytosol)
   Genes: SAG0321_RS114360 or SAG0321_RS114360 or SAG0321_RS114360

9. Glycerate dehydrogenase (NADP) (GLYDy), EC 1.1.1.79, 1.1.1.81
   H+ + 3-hydroxypyruvate + NADPH <-> D-glycerate + NADP+  (cytosol)
   Genes: SAG0321_RS114360 or SAG0321_RS114360

10. homoserine dehydrogenase (NADH) (HSDx), EC 1.1.1.3
   L-homoserine + NAD+ <-> L-Aspartate 4-semialdehyde + H+ + NADH  (cytosol)
   Genes: 1154912.3.1237.peg

11. homoserine dehydrogenase (NADPH) (HSDy), EC 1.1.1.3
   L-homoserine + NADP+ <-> L-Aspartate 4-semialdehyde + H+ + NADPH  (cytosol)
   Genes: 1154912.3.1237.peg

12. homoserine kinase (HSK), EC 2.7.1.39
   ATP + L-homoserine -> ADP + H+ + O-phosphonato-L-homoserine(2-)  (cytosol)
   Genes: 1154912.3.1238_6.peg

13. Threonine Synthase (THRS), EC 4.2.3.1
   H2O + O-phosphonato-L-homoserine(2-) -> phosphate + L-threonine  (cytosol)
   Genes: 1154912.3.228.peg

14. L-Threonine Deaminase (THRD_L), EC 4.3.1.19
   L-threonine -> 2-Oxobutanoate + Ammonium  (cytosol)

15. 3-Phospho-D-glycerateNAD+ 2-oxidoreductase (PGCDr), EC 1.1.1.95
   3-Phospho-D-glycerate + NAD+ <-> 3-phosphonatooxypyruvate(3-) + H+ + NADH  (cytosol)
   Genes: 1154912.3.903.peg

16. Phosphoserine Transaminase (PSERT), EC 2.6.1.52
   3-phosphonatooxypyruvate(3-) + L-glutamate -> 2-Oxoglutarate + O-Phospho-L-serine  (cytosol)
   Genes: 1154912.3.905_2.peg

17. Phosphoserine Phosphatase (L-Serine) (PSP_L), EC 3.1.3.3
   H2O + O-Phospho-L-serine -> phosphate + L-serine  (cytosol)
   Genes: 1154912.3.1697_4.peg